One subsystem of Gut microbiome atlas model msp_0003, a genome-scale metabolic model of Bacteroides cellulosilyticus (metagenomic species pangenome msp_0003): 10 reactions.
The model file names no subsystems; reactions are grouped by the subsystem or pathway that their identifiers have in BiGG, VMH, KEGG or MetaCyc, so a group may be only a fragment of its pathway.

reaction | equation | compartment | EC | gene rule | PMID
rxn03644 | D-arabino-6-Phospho-hex-3-ulose ⇌ D-fructose-6-phosphate | cytosol | 5.-.-.- | - | -
ATP:D-fructose-6-phosphate 1-phosphotransferase | ATP + D-fructose-6-phosphate → ADP + D-fructose-1,6-bisphosphate | cytosol | 2.7.1.11 | - | -
D-Fructose-1,6-bisphosphate 1-phosphohydrolase | H2O + D-fructose-1,6-bisphosphate → Phosphate + H+ + D-fructose-6-phosphate | cytosol | 3.1.3.11 | - | -
D-Fructose-1,6-bisphosphate D-glyceraldehyde-3-phosphate-lyase | D-fructose-1,6-bisphosphate ⇌ Glycerone-phosphate + Glyceraldehyde3-phosphate | cytosol | 4.1.2.13 | - | -
S-(hydroxymethyl)glutathione dehydrogenase | NAD + S-(Hydroxymethyl)glutathione → NADH + H+ + S-Formylglutathione | cytosol | 1.1.1.284 | - | -
S-Formylglutathione hydrolase | H2O + S-Formylglutathione → GSH + Formate + H+ | cytosol | 3.1.2.12 | - | -
Formate:NADP+ oxidoreductase | NADP + Formate → NADPH + CO2 | cytosol | 1.2.1.43 | - | -
rxn07849 | H2O + Formylmethanofuran ⇌ Formate + Methanofuran | cytosol | 1.2.99.5 | - | -
Hydrogen:(acceptor) oxidoreductase | Coenzyme F420 + H2 → Reduced coenzyme F420 | cytosol | 1.12.98.1 | - | -
carbon-monoxide,water:ferredoxin oxidoreductase | H2O + CO + Oxidizedferredoxin ⇌ CO2 + 3 H+ + Reducedferredoxin | cytosol | 1.2.7.4 | - | -

Subsystem: Methane metabolism